One subsystem of SRR9222096.asm1 (Gibbons-Lab/2021_microbiome_course_data), a genome-scale metabolic model of an organism or community that the file does not name: 3 reactions and 5 genes.
The model file names no subsystems; reactions are grouped by the subsystem or pathway that their identifiers have in BiGG, VMH, KEGG or MetaCyc, so a group may be only a fragment of its pathway.

reaction | equation | compartment | EC | gene rule | PMID
HYDA1 | Hydrogen [extracellular space] + 2 H+ [cytosol] + Menaquinone 6 [cytosol] -> 2 H+ [extracellular space] + Menaquinol 6 [cytosol] | several | - | k141_510_16 and k141_510_17 and k141_510_19 | -
LDH D1 | D-Lactate + Menaquinone 6 -> Menaquinol 6 + Pyruvate | cytosol | - | k141_274_21 | -
NDH 1 | 3 H+ [cytosol] + Menaquinone 6 [cytosol] + NADPH [cytosol] -> 2 H+ [extracellular space] + Menaquinol 6 [cytosol] + NADP+ [cytosol] | several | - | k141_65_69 | -

Subsystem: Respiratory chain